One subsystem of Acidaminococcus fermentans DSM 20731 (complicatedZ/CGP), a genome-scale metabolic model of Acidaminococcus fermentans DSM 20731: 21 reactions and 11 genes.
The model file names no subsystems; reactions are grouped by the subsystem or pathway that their identifiers have in BiGG, VMH, KEGG or MetaCyc, so a group may be only a fragment of its pathway.

1. apolipoprotein N acyl transferase, EC 2.3.1.-
   Acetyl-CoA + Water + 2,3,4,5-Tetrahydrodipicolinate => N Acetyl L 2 amino 6 oxopimelate + Coenzyme A  (cytosol)
   Genes: Bacillus_subtilis_B_1__.RAST.CDS.2083

2. apolipoprotein N acyl transferase, EC 2.3.1.-
   N Acetyl L 2 amino 6 oxopimelate + Coenzyme A => Acetyl-CoA + Water + 2,3,4,5-Tetrahydrodipicolinate  (cytosol)
   Genes: Bacillus_subtilis_B_1__.RAST.CDS.2083

3. L,L-diaminopimelate aminotransferase, EC 2.6.1.83
   L-glutamate + Water + proton + 2,3,4,5-Tetrahydrodipicolinate => LL-2,6-Diaminoheptanedioate + 2-Oxoglutarate  (cytosol)
   Genes: g.2555.peg.1225

4. L,L-diaminopimelate aminotransferase, EC 2.6.1.83
   LL-2,6-Diaminoheptanedioate + 2-Oxoglutarate => L-glutamate + Water + proton + 2,3,4,5-Tetrahydrodipicolinate  (cytosol)
   Genes: g.2555.peg.1225

5. succinyldiaminopimelate transaminase, EC 2.6.1.17
   L-glutamate + N-Succinyl-2-L-amino-6-oxoheptanedioate => 2-Oxoglutarate + N-Succinyl-LL-2,6-diaminoheptanedioate  (cytosol)
   Genes: 575584.3.583_10.peg

6. succinyldiaminopimelate transaminase, EC 2.6.1.17
   2-Oxoglutarate + N-Succinyl-LL-2,6-diaminoheptanedioate => L-glutamate + N-Succinyl-2-L-amino-6-oxoheptanedioate  (cytosol)
   Genes: 575584.3.583_10.peg

7. Acetyl-L,L-diaminopimelate aminotransferase, EC 2.6.1.-
   N Acetyl L 2 amino 6 oxopimelate + L-glutamate => 2-Oxoglutarate + N6-Acetyl-LL-2,6-diaminoheptanedioate  (cytosol)
   Genes: 591001.3.281.peg

8. N6-(L-1,3-Dicarboxypropyl)-L-lysine:NAD+ oxidoreductase
   2-Oxoglutarate + proton + L-lysine + Nicotinamide adenine dinucleotide - reduced => Water + Nicotinamide adenine dinucleotide + L-saccharopinate(1-)  (cytosol)
   Genes: g.1428.peg.2096

9. N6-(L-1,3-Dicarboxypropyl)-L-lysine:NAD+ oxidoreductase
   Water + Nicotinamide adenine dinucleotide + L-saccharopinate(1-) => 2-Oxoglutarate + proton + L-lysine + Nicotinamide adenine dinucleotide - reduced  (cytosol)
   Genes: g.1428.peg.2096

10. 2-Aminoadipate Transaminase, Irreversible, EC 2.6.1.39
   L-2-aminoadipate(1-) + 2-Oxoglutarate => 2-oxoadipate(2-) + L-glutamate  (cytosol)
   Genes: RMET_RS12600

11. 2-Aminoadipate Transaminase, Irreversible, EC 2.6.1.39
   2-oxoadipate(2-) + L-glutamate => L-2-aminoadipate(1-) + 2-Oxoglutarate  (cytosol)
   Genes: RMET_RS12600

12. N-acetyl-L,L-diaminopimelate deacetylase, EC 3.5.1.47
   Water + N6-Acetyl-LL-2,6-diaminoheptanedioate => LL-2,6-Diaminoheptanedioate + Acetate  (cytosol)
   Genes: 591001.3.351_17.peg

13. diaminopimelate epimerase, EC 5.1.1.7
   LL-2,6-Diaminoheptanedioate => meso-2,6-Diaminoheptanedioate  (cytosol)
   Genes: 591001.3.1008.peg

14. diaminopimelate epimerase, EC 5.1.1.7
   meso-2,6-Diaminoheptanedioate => LL-2,6-Diaminoheptanedioate  (cytosol)
   Genes: 591001.3.1008.peg

15. N-acetyl-L,L-diaminopimelate deacetylase, EC 3.5.1.47
   LL-2,6-Diaminoheptanedioate + Acetate => Water + N6-Acetyl-LL-2,6-diaminoheptanedioate  (cytosol)
   Genes: 591001.3.351_17.peg

16. Meso-diaminopimelate D-dehydrogenase, EC 1.4.1.16
   meso-2,6-Diaminoheptanedioate + Water + Nicotinamide adenine dinucleotide phosphate => proton + L-2-Amino-6-oxopimelate + Nicotinamide adenine dinucleotide phosphate - reduced + Ammonium  (cytosol)
   Genes: 591001.3.1618.peg

17. Meso-diaminopimelate D-dehydrogenase, EC 1.4.1.16
   proton + L-2-Amino-6-oxopimelate + Nicotinamide adenine dinucleotide phosphate - reduced + Ammonium => meso-2,6-Diaminoheptanedioate + Water + Nicotinamide adenine dinucleotide phosphate  (cytosol)
   Genes: 591001.3.1618.peg

18. 2,3,4,5-Tetrahydrodipicolinate:NAD+ oxidoreductase
   Nicotinamide adenine dinucleotide + 2,3,4,5-Tetrahydrodipicolinate => 2,3-Dihydrodipicolinate + proton + Nicotinamide adenine dinucleotide - reduced  (cytosol)
   Genes: WP_017396657.1

19. 2,3,4,5-Tetrahydrodipicolinate:NAD+ oxidoreductase
   2,3-Dihydrodipicolinate + proton + Nicotinamide adenine dinucleotide - reduced => Nicotinamide adenine dinucleotide + 2,3,4,5-Tetrahydrodipicolinate  (cytosol)
   Genes: WP_017396657.1

20. 2-Hydroxybutane-1,2,4-tricarboxylate hydro-lyase
   Homocitrate => Water + cis-Homoaconitate (iAF692)  (cytosol)
   Genes: G370_RS0114670

21. 2-Hydroxybutane-1,2,4-tricarboxylate hydro-lyase
   Water + cis-Homoaconitate (iAF692) => Homocitrate  (cytosol)
   Genes: G370_RS0114670

Subsystem: Lysine biosynthesis